One subsystem of AGORA2 Escherichia coli 2749250, a genome-scale metabolic model of Escherichia coli 2749250, version 2.01: 44 reactions and 67 genes.

- 1-Pyrroline-4-hydroxy-2-carboxylate + Water + proton ⇌ 2,5-Dioxopentanoate + Ammonium in the cytosol. 1-Pyrroline-4-hydroxy-2-carboxylate aminohydrolase (decyclizing) (EC 3.5.4.22), encoded by EC2749250_RS21785.
- 5-Deoxyadenosine + Water → 5-deoxyribose + Adenine in the cytosol. 5-deoxyadenosine nuclosidase, no gene assigned.
- trans-Aconitate + S-Adenosyl-L-methionine → E-3-carboxy-2-pentenedioate 6-methyl ester + S-Adenosyl-L-homocysteine in the cytosol. Trans-aconitate methyltransferase (EC 2.1.1.144), encoded by WP_001286555.1 or EC2749250_RS16020.
- S-Adenosyl-L-methionine + [Myeline basic protein] L-arginine ⇌ S-Adenosyl-L-homocysteine + proton + [Myeline basic protein] N(omega)-methyl-L-arginine in the cytosol. S-Adenosyl-L-methionine:[myelin-basic-protein]-arginine N-omega methyltransferase, encoded by WP_001555485.1.
- N(2)-acetyl-L-ornithine + 2-Oxoglutarate ⇌ 2-acetamido-5-oxopentanoate + L-glutamate in the cytosol. acetylornithine transaminase (EC 2.6.1.11), encoded by 1116011.3.4311_7.peg.
- ATP + L-glutamate → ADP + L-Glutamate 5-phosphate in the cytosol. glutamate 5-kinase (EC 2.7.2.11), encoded by 1116011.3.263.peg.
- L-Glutamate 5-phosphate + proton + Nicotinamide adenine dinucleotide phosphate - reduced ⇌ L-Glutamate 5-semialdehyde + Nicotinamide adenine dinucleotide phosphate + hydrogenphosphate in the cytosol. Glutamate-5-semialdehyde dehydrogenase, reversible (EC 1.2.1.41), encoded by 1116011.3.264.peg.
- N(2)-acetyl-L-ornithine + L-glutamate ⇌ N-acetyl-L-glutamate(2-) + Ornithine in the cytosol. ornithine transacetylase (EC 2.3.1.35), encoded by 1116011.3.4310.peg.
- N-acetyl-L-glutamate(2-) + ATP → N-acetyl-L-gamma-glutamyl phosphate(3-) + ADP in the cytosol. acetylglutamate kinase (EC 2.7.2.8), encoded by (EC2749250_RS03785 or WP_001355792.1) or (WP_001355792.1 or EC2749250_RS03785).
- 4-Aminobutanoate + L-arginine ⇌ 4-Guanidinobutanoate + Ornithine in the cytosol. L-Arginine:glycine amidinotransferase, encoded by EC2749250_RS23760 or EC2749250_RS03845 or EC2749250_RS10795 or EC2749250_RS19590 or WP_000130189.1.
- 4-Guanidinobutanoate + Water ⇌ 4-Aminobutanoate + Urea in the cytosol. 4-Guanidinobutanoate amidinohydrolase, encoded by EC2749250_RS22125 or WP_001299008.1.
- S-Adenosyl-L-methionine + proton → S-Adenosylmethioninamine + Carbon dioxide in the cytosol. Adenosylmethionine Decarboxylase (EC 4.1.1.50), encoded by EC2749250_RS23245.
- Allophanate + Water + 3 proton → 2 Carbon dioxide + 2 Ammonium in the cytosol. allophanate hydrolase (EC 3.5.1.54), encoded by WP_001731243.1 or (EC2749250_RS11210 and EC2749250_RS11205).
- 4-Guanidinobutanamide + Water → 4-Guanidinobutanoate + Ammonium in the cytosol. amidase (EC 3.5.1.4), encoded by EC2749250_RS22645.
- Water + 2-Phenylacetamide → Ammonium + phenylacetate in the cytosol. amidase (EC 3.5.1.4), encoded by EC2749250_RS22645.
- Acetamide + Water → Acetate + Ammonium in the cytosol. amidase (EC 3.5.1.4), encoded by EC2749250_RS22645.
- Acrylamide + Water → acrylate + Ammonium in the cytosol. amidase (EC 3.5.1.4), encoded by EC2749250_RS22645.
- L-arginine + proton → agmatinium(2+) + Carbon dioxide in the cytosol. arginine decarboxylase (EC 4.1.1.19), encoded by EC2749250_RS03075 or EC2749250_RS08220 or (WP_001295380.1 or WP_001731734.1).
- agmatinium(2+) + Water → Putrescine + Urea in the cytosol. agmatinase (EC 3.5.3.11), encoded by WP_000105566.1 or EC2749250_RS08230.
- Putrescine + Spermidine ⇌ trimethylenediaminium + Homospermidine in the cytosol. Spermidine:putrescine 4-aminobutyltransferase, encoded by WP_001352864.1 or EC2749250_RS03885.
- 2 Putrescine ⇌ Homospermidine + Ammonium in the cytosol. Putrescine:putrescine 4-aminobutyltransferase (ammonia-forming), encoded by WP_001352864.1 or EC2749250_RS03885.
- 2-Oxoglutarate + Putrescine → 4-Aminobutanal + L-glutamate in the cytosol. Putrescine Transaminase (EC 2.6.1.29), encoded by WP_032243602.1 or EC2749250_RS07310.
- L-arginine ⇌ D-arginine in the cytosol. Arginine racemase, encoded by EC2749250_RS11365 or EC2749250_RS04080.
- L-arginine + Succinyl-CoA → Coenzyme A + proton + N2-Succinyl-L-arginine in the cytosol. Arginine succinyltransferase (EC 2.3.1.109), encoded by WP_001494181.1 or EC2749250_RS14855.
- 2 Water + 2 proton + N2-Succinyl-L-arginine → Carbon dioxide + 2 Ammonium + N2-Succinyl-L-ornithine in the cytosol. Succinylarginine dihydrolase (EC 2.6.1.69), encoded by WP_000995007.1 or EC2749250_RS14865.
- 2-Oxoglutarate + N2-Succinyl-L-ornithine → L-glutamate + N2-Succinyl-L-glutamate 5-semialdehyde in the cytosol. Succinylornithine transaminase (EC 2.6.1.81), encoded by EC2749250_RS14850.
- Water + Nicotinamide adenine dinucleotide + N2-Succinyl-L-glutamate 5-semialdehyde → 2 proton + Nicotinamide adenine dinucleotide - reduced + N2-Succinyl-L-glutamate in the cytosol. Succinylglutamic semialdehyde dehydrogenase (EC 1.2.1.71), encoded by EC2749250_RS14860.
- Water + N2-Succinyl-L-glutamate → L-glutamate + Succinate in the cytosol. Succinylglutamate desuccinylase (EC 3.5.1.96), encoded by (EC2749250_RS14870 or WP_000368501.1) or (EC2749250_RS14870 or WP_000368501.1).
- ATP + Carbon dioxide + Ammonium → ADP + Carbamoyl phosphate + 2 proton in the cytosol. Carbamate kinase, encoded by WP_001668419.1 or EC2749250_RS22210 or WP_000855388.1 or EC2749250_RS21255.
- N(2)-acetyl-L-ornithine + Carbamoyl phosphate → N-Acetyl-L-citrulline + hydrogenphosphate in the cytosol. N-acetylornithine carbamoyltransferase (EC 2.1.3.9), encoded by EC2749250_RS10790 or WP_001694125.1 or EC2749250_RS08275 or WP_001731388.1.
- creatinine + Water + proton ⇌ N-Methylhydantoin + Ammonium in the cytosol. Creatinine iminohydrolase, encoded by EC2749250_RS17050 or WP_001176295.1.
- 2-Oxoglutarate + erythro-4-hydroxy-L-glutamate(1-) → 4-hydroxy-2-oxoglutarate(2-) + L-glutamate in the cytosol. L-Erythro-4-Hydroxyglutamate:2-Oxoglutarate Aminotransferase (EC 2.6.1.1), encoded by WP_000462687.1 or EC2749250_RS19080.
- 4-hydroxy-2-oxoglutarate(2-) ⇌ glyoxylate + Pyruvate in the cytosol. 2-dehydro-3-deoxy-phosphogluconate aldolase (EC 4.1.2.14), encoded by (EC2749250_RS14335 and (EC2749250_RS08265 or EC2749250_RS14335)) or (EC2749250_RS14335 or EC2749250_RS08265).
- gamma-glutamyl-gamma-butyraldehyde + Water + Nicotinamide adenine dinucleotide phosphate ⇌ gamma-glutamyl-gamma aminobutyric acid + 2 proton + Nicotinamide adenine dinucleotide phosphate - reduced in the cytosol. gamma-glutamyl-gamma aminobutyric acid dehydrogenase (EC 1.2.1.-), encoded by EC2749250_RS16930 or (EC2749250_RS05835 or WP_001731217.1 or WP_001397942.1).
- gamma-glutamyl-gamma-butyraldehyde + Water + Nicotinamide adenine dinucleotide ⇌ gamma-glutamyl-gamma aminobutyric acid + 2 proton + Nicotinamide adenine dinucleotide - reduced in the cytosol. Gamma-glutamyl-gamma aminobutyric acid dehydrogenase, NAD (EC 1.2.1.-), encoded by EC2749250_RS16930 or (WP_001397942.1 or WP_001731217.1 or EC2749250_RS05835).
- 5-Methylthioadenosine + Water → 5-Methylthio-D-ribose + Adenine in the cytosol. methylthioadenosine nucleosidase (EC 3.2.2.16), encoded by EC2749250_RS23055 and EC2749250_RS23055.
- Nicotinamide adenine dinucleotide phosphate + L-proline ⇌ 1-Pyrroline-5-carboxylate + 2 proton + Nicotinamide adenine dinucleotide phosphate - reduced in the cytosol. L-ProlineNADP+ 5-oxidoreductase (EC 1.5.1.2), encoded by WP_001295331.1 or EC2749250_RS21910.
- Nicotinamide adenine dinucleotide + L-proline → 1-Pyrroline-5-carboxylate + 2 proton + Nicotinamide adenine dinucleotide - reduced in the cytosol. L-ProlineNAD+ 5-Oxidoreductase (EC 1.5.1.2, 1.5.99.8), encoded by WP_001295331.1 or EC2749250_RS21910.
- Flavin adenine dinucleotide oxidized + L-proline → 1-Pyrroline-5-carboxylate + Flavin adenine dinucleotide reduced + proton in the cytosol. Proline Dehydrogenase (EC 1.5.-.-, 1.5.99.8), encoded by EC2749250_RS18665.
- trans-4-hydroxy-L-proline + Flavin adenine dinucleotide oxidized ⇌ L-1-Pyrroline-3-hydroxy-5-carboxylate + Flavin adenine dinucleotide reduced + proton in the cytosol. Proline dehydrogenase (trans-4-Hydroxy-L-proline) (EC 1.5.99.8), encoded by EC2749250_RS18665.
- Glutathionylspermidine + Water → Reduced glutathione + Spermidine in the cytosol. Glutathionylspermidine amidase (EC 3.5.1.78), encoded by EC2749250_RS07695.
- ATP + Reduced glutathione + Spermidine → ADP + Glutathionylspermidine + proton + hydrogenphosphate in the cytosol. Glutathionylspermidine synthetase (EC 6.3.1.8), encoded by EC2749250_RS07695.
- Acetyl-CoA + Spermidine → N(1)-acetylspermidinium(2+) + Coenzyme A + proton in the cytosol. Spermidine acetyltransferase (EC 2.3.1.57), encoded by EC2749250_RS15660 or WP_001138581.1.
- Acetyl-CoA + Spermidine → Coenzyme A + proton + N(8)-acetylspermidinium(2+) in the cytosol. Spermidine acetyltransferase (N8) (EC 2.3.1.57, 2.6.1.29), encoded by WP_001138581.1 or EC2749250_RS15660.

Genes: EC2749250_RS21785, EC2749250_RS22125, WP_001299008.1, EC2749250_RS03785, WP_001355792.1, EC2749250_RS10790, WP_001694125.1, EC2749250_RS08275, WP_001731388.1, WP_001286555.1, EC2749250_RS16020, 1116011.3.4311_7.peg, EC2749250_RS23245, WP_000105566.1, EC2749250_RS08230, WP_001731243.1, EC2749250_RS11210, EC2749250_RS11205, EC2749250_RS22645, EC2749250_RS23760, EC2749250_RS03845, EC2749250_RS10795, EC2749250_RS19590, WP_000130189.1, EC2749250_RS03075, EC2749250_RS08220, WP_001295380.1, WP_001731734.1, EC2749250_RS11365, EC2749250_RS04080, WP_001494181.1, EC2749250_RS14855, WP_001668419.1, EC2749250_RS22210, WP_000855388.1, EC2749250_RS21255, EC2749250_RS17050, WP_001176295.1, EC2749250_RS14335, EC2749250_RS08265, WP_000462687.1, EC2749250_RS19080, 1116011.3.264.peg, EC2749250_RS16930, EC2749250_RS05835, WP_001731217.1, WP_001397942.1, 1116011.3.263.peg, EC2749250_RS07695, WP_001555485.1, EC2749250_RS23055, 1116011.3.4310.peg, WP_001295331.1, EC2749250_RS21910, EC2749250_RS18665, WP_001352864.1, EC2749250_RS03885, WP_032243602.1, EC2749250_RS07310, WP_000995007.1, EC2749250_RS14865, EC2749250_RS14870, WP_000368501.1, EC2749250_RS14860, EC2749250_RS14850, EC2749250_RS15660, WP_001138581.1

Subsystem: Arginine and proline metabolism